BC03_78 (blhansen/GEM_method_review): Transport, Peroxisomal
Organism: an organism or community that the file does not name
4 reactions.
The model file names no subsystems; reactions are grouped by the subsystem or pathway that their identifiers have in BiGG, VMH, KEGG or MetaCyc, so a group may be only a fragment of its pathway.

1. glyoxylate transport, peroxisomal
   glyoxylate [cytoplasm] <-> glyoxylate [peroxisome]

2. glycine passive transport to peroxisome
   glycine [cytoplasm] <-> glycine [peroxisome]

3. ammonia peroxisomal transport
   ammonium [cytoplasm] <-> ammonium [peroxisome]

4. O2  transport, peroxisomal
   dioxygen [cytoplasm] <-> dioxygen [peroxisome]